SRR9274600.asm1 (Gibbons-Lab/2021_microbiome_course_data): Starch and sucrose metabolism
Organism: an organism or community that the file does not name
6 reactions and 7 genes.
The model file names no subsystems; reactions are grouped by the subsystem or pathway that their identifiers have in BiGG, VMH, KEGG or MetaCyc, so a group may be only a fragment of its pathway.

1. Beta-glucosidase (BGLA), EC 3.2.1.21, 3.2.1.74
   Cellobiose + H2O <=> 2 D-Glucose  (cytosol)
   Genes: k141_31_16 or k141_94_93
   KEGG R00306, R06104; MetaNetX MNXR96241

2. Maltose 6  phosphate glucosidase (MAL6PG), EC 3.2.1.122
   H2O + Maltose 6'-phosphate <=> D-Glucose 6-phosphate + D-Glucose  (cytosol)
   Rhea 20421, 20422; KEGG R00838, R06115; MetaNetX MNXR101336

3. Beta-fructofuranosidase (FFSD1r)
   H2O + Alpha,alpha'-Trehalose 6-phosphate <=> D-Fructose + D-Glucose 6-phosphate  (cytosol)
   MetaNetX MNXR99591

4. Beta-glucoside kinase (BGLK)
   ATP + Cellobiose + H2O => ADP + D-Glucose 6-phosphate + D-Glucose + H+  (cytosol)
   Genes: k141_138_21
   MetaNetX MNXR96243

5. Alpha glucosidase (MALT), EC 3.2.1.20
   H2O + Maltose => 2 D-Glucose  (cytosol)
   Genes: k141_62_105 or k141_62_99 or k141_75_33
   KEGG R00028; MetaNetX MNXR101350

6. PGMT_2
   Beta D Glucose 1 phosphate => D-Glucose 6-phosphate  (cytosol)
   Genes: k141_109_36

Genes: k141_31_16, k141_94_93, k141_138_21, k141_62_105, k141_62_99, k141_75_33, k141_109_36